iCN718 strain model 470.3356: Extracellular exchange
Organism: Acinetobacter baumannii strain 470.3356
119 reactions.

Boundary reactions, extracellular space, both ways: CO2; Sodium; Nitrite; O2; H+; Maltose C12H22O11; D-Fructose; D-Glucose; D Gluconate C6H11O7; D-Mannitol; N-Acetyl-D-glucosamine; Sucrose C12H22O11; Trehalose; D-Glycerate 2-phosphate; 3-Phospho-D-glycerate; Acetate; 2-Oxoglutarate; Citrate; Formate; Fumarate; Succinate; Isocitrate; L-Malate; Glycolate C2H3O3; Nitrate; Phosphate; Sulfate; L-Alanine; L-Arginine; L-Asparagine; L-Aspartate; L-Cysteine; D-Alanine; D-Glutamate; L-Glutamine; L-Glutamate; Glycine; L-Histidine; L-Isoleucine; L-Leucine; L-Lysine; L-Methionine; L-Phenylalanine; L-Proline; L-Serine; L-Threonine; L-Tryptophan; L-Tyrosine; L-Valine; D-Serine; Ornithine; Putrescine; Spermidine; Urea CH4N2O; Choline C5H14NO; Adenosine; Cytidine; Deoxyadenosine; Deoxycytidine; Deoxyguanosine; Thymidine C10H14N2O5; Deoxyuridine; Guanosine; Uridine; Cytosine; Xanthine; Uracil; Taurine C2H7NO3S; Ethanolamine; Glycine betaine; Benzoate; Ammonium; Chloride; Magnesium; H2O; L-Arabinose; D-Glucarate; D-Galactose; D-Mannose; Galactitol; D-Sorbitol; Glycerol; L-Fucose; D-Gluconate; Glycerol 3-phosphate; D-Xylose; L-Lactate; D-Glucose 6-phosphate; D-Ribose; L-Rhamnose; Melibiose C12H22O11; D-Aspartate; D-Glucosamine; 1,3-Propanediol; 2-Oxobutanoate; L-tartrate; D-Glucose 1-phosphate; D-Fructose 6-phosphate; Beta Methylglucoside C7H14O6; Ribitol; Maltotriose C18H32O16; Myo-Inositol; Propionate (n-C3:0); D-Galactarate; Glyoxylate; Inosine; Gly glu L C7H11N2O5; Acetoacetate; N-Acetyl-D-mannosamine; D-Malate; 4 Hydroxyphenylacetic acid C8H8O3; 3 Hydroxyphenylacetic acid C8H8O3; Tyramine; D-Allose; L-Lyxose; Pyruvate; D-Galacturonate; Phenethylamine; Lactose C12H22O11.